Vitamin B6 metabolism in Clostridium botulinum A str. ATCC 19397
Subsystem of AGORA 1.03 Clostridium botulinum A str. ATCC 19397, a genome-scale metabolic model of Clostridium botulinum A str. ATCC 19397. It holds 8 reactions and 9 genes.

- D-Erythrose 4-phosphate + H2O + NAD+ <-> 4-Phospho-D-erythronate + 2 H+ + NADH in the cytosol. Erythrose 4-phosphate dehydrogenase (EC 1.2.1.72), encoded by 441770.4.peg.1038 or 441770.4.peg.228.
- 4-Phospho-D-erythronate + NAD+ <-> H+ + NADH + 2-Oxo-3-hydroxy-4-phosphobutanoate in the cytosol. Erythronate 4-phosphate (4per) dehydrogenase (EC 1.1.1.290), encoded by 441770.4.peg.1066.
- L-glutamate(1-) + 2-Oxo-3-hydroxy-4-phosphobutanoate <-> 2-Oxoglutarate + O-Phospho-4-hydroxy-L-threonine in the cytosol. O-Phospho-4-hydroxy-L-threonine:2-oxoglutarate aminotransferase (EC 2.6.1.52), encoded by 441770.4.peg.2000.
- H2O + O-Phospho-4-hydroxy-L-threonine -> 4-Hydroxy-L-threonine + phosphate in the cytosol. 4-Hydroxy-L-threonine synthase (EC 4.2.3, 4.2.3.1), encoded by g.1488.peg.873.
- Glyceraldehyde 3-phosphate + L-glutamine + D-ribulose 5-phosphate(2-) -> L-glutamate(1-) + 3 H2O + H+ + phosphate + Pyridoxal 5-phosphate in the cytosol. Pyridoxine biosynthesis glutamine amidotransferase, encoded by g.1488.peg.1624.
- ATP + Pyridoxamine -> ADP + H+ + Pyridoxamine 5-phosphate in the cytosol. Pyridoxamine Kinase (EC 2.7.1.35), encoded by ((g.1488.peg.946)) or ((g.1488.peg.53)).
- ATP + Pyridoxal -> ADP + H+ + Pyridoxal 5-phosphate in the cytosol. Pyridoxal Kinase (EC 2.7.1.35), encoded by 441770.4.peg.1303.
- ATP + Pyridoxine -> ADP + H+ + Pyridoxine 5-phosphate in the cytosol. Pyridoxine Kinase (EC 2.7.1.35), encoded by ((g.1488.peg.946)) or ((g.1488.peg.53)).